Genome-scale model of Yarrowia lipolytica W29 (yhong075-sketch/iyali26_gem): Fatty acid elongation
Organism: Yarrowia lipolytica
34 reactions and 6 genes.

1. fatty-acid--CoA ligase (decanoate), EC 6.2.1.3, 6.2.1.2
   CoA + ATP + decanoate => decanoyl-CoA + AMP + diphosphate  (peroxisome)
   Genes: YALI1_E19172g [YALI1E19172g]

2. fatty-acid--CoA ligase (dodecanoate)
   CoA + ATP + laurate => lauroyl-CoA + AMP + diphosphate  (peroxisome)
   Genes: YALI1_E19172g [YALI1E19172g]

3. fatty-acid--CoA ligase (hexadecanoate), EC 6.2.1.3
   CoA + ATP + palmitate => palmitoyl-CoA + AMP + diphosphate  (peroxisome)
   Genes: YALI1_E19172g [YALI1E19172g]

4. fatty-acid--CoA ligase (octanoate), EC 6.2.1.3, 6.2.1.2, 6.2.1.1
   CoA + ATP + octanoate => octanoyl-CoA + AMP + diphosphate  (peroxisome)
   Genes: YALI1_E19172g [YALI1E19172g]

5. fatty-acid--CoA ligase (tetradecanoate), EC 6.2.1.3, 6.2.1.-
   CoA + ATP + myristate => myristoyl-CoA + AMP + diphosphate  (peroxisome)
   Genes: YALI1_E19172g [YALI1E19172g]

6. elongase I (3-oxotetradecanoyl-CoA), EC 2.3.1.199, 2.3.1.-
   lauroyl-CoA + malonyl-CoA => CoA + CO2 + 3-oxotetradecanoyl-CoA  (endosomal membrane)
   Genes: YALI1_B26350g [YALI1B26350g]

7. B-ketoacyl-CoA reductase ((S)-3-hydroxytetradecanoyl-CoA), EC 1.1.1.330
   H+_p+1 + 3-oxotetradecanoyl-CoA + NADPH => NADP(+)_C21H28N7O17P3 + (S)-3-hydroxytetradecanoyl-CoA  (endosomal membrane)
   Genes: COBRAProtein882 [YALI1A06453g]

8. B-hydroxyacyl-CoA dehydratase (trans-tetradec-2-enoyl-CoA), EC 4.2.1.74, 4.2.1.134
   (S)-3-hydroxytetradecanoyl-CoA <=> H2O + trans-tetradec-2-enoyl-CoA + 4 H+_p+1  (endosomal membrane)
   Genes: YALI1_F15781g [YALI1F15781g]

9. trans-2-enoyl-CoA reductase (n-C14:0CoA), EC 1.3.1.93
   5 H+_p+1 + NADPH + trans-tetradec-2-enoyl-CoA => myristoyl-CoA + NADP(+)_C21H28N7O17P3  (endosomal membrane)
   Genes: YALI1_A05116g [YALI1A05116g]

10. elongase I (3-oxopalmitoyl-CoA), EC 2.3.1.199, 2.3.1.-
   malonyl-CoA + myristoyl-CoA => 4 H+_p+1 + CoA + CO2 + 3-oxopalmitoyl-CoA  (endosomal membrane)
   Genes: YALI1_B26350g [YALI1B26350g]

11. B-ketoacyl-CoA reductase ((S)-3-hydroxypalmitoyl-CoA), EC 1.1.1.330
   5 H+_p+1 + 3-oxopalmitoyl-CoA + NADPH => NADP(+)_C21H28N7O17P3 + (S)-3-hydroxypalmitoyl-CoA  (endosomal membrane)
   Genes: COBRAProtein882 [YALI1A06453g]

12. B-hydroxyacyl-CoA dehydratase (trans-hexadec-2-enoyl-CoA), EC 4.2.1.74, 4.2.1.134
   (S)-3-hydroxypalmitoyl-CoA <=> H2O + trans-hexadec-2-enoyl-CoA  (endosomal membrane)
   Genes: YALI1_F15781g [YALI1F15781g]

13. trans-2-enoyl-CoA reductase (n-C16:0CoA), EC 1.3.1.93
   H+_p+1 + NADPH + trans-hexadec-2-enoyl-CoA => palmitoyl-CoA + NADP(+)_C21H28N7O17P3  (endosomal membrane)
   Genes: YALI1_A05116g [YALI1A05116g]

14. elongase II (3-oxooctadecanoyl-CoA), EC 2.3.1.199, 2.3.1.-
   malonyl-CoA + palmitoyl-CoA => CoA + CO2 + 3-oxooctadecanoyl-CoA  (endosomal membrane)
   Genes: YALI1_B26350g [YALI1B26350g]

15. B-ketoacyl-CoA reductase (3-hydroxyoctadecanoyl-CoA), EC 1.1.1.330
   H+_p+1 + 3-oxooctadecanoyl-CoA + NADPH => NADP(+)_C21H28N7O17P3 + 3-hydroxyoctadecanoyl-CoA  (endosomal membrane)
   Genes: COBRAProtein882 [YALI1A06453g]

16. B-hydroxyacyl-CoA dehydratase (trans-octadec-2-enoyl-CoA), EC 4.2.1.74, 4.2.1.134
   3-hydroxyoctadecanoyl-CoA <=> H2O + trans-octadec-2-enoyl-CoA  (endosomal membrane)
   Genes: YALI1_F15781g [YALI1F15781g]

17. trans-2-enoyl-CoA reductase (n-C18:0CoA), EC 1.3.1.93
   H+_p+1 + NADPH + trans-octadec-2-enoyl-CoA => stearoyl-CoA + NADP(+)_C21H28N7O17P3  (endosomal membrane)
   Genes: YALI1_A05116g [YALI1A05116g]

18. elongase II or III (3-oxoicosanoyl-CoA), EC 2.3.1.199, 2.3.1.-
   malonyl-CoA + stearoyl-CoA => CoA + CO2 + 3-oxoicosanoyl-CoA  (endosomal membrane)
   Genes: YALI1_B26350g [YALI1B26350g]

19. B-ketoacyl-CoA reductase (3-hydroxyicosanoyl-CoA), EC 1.1.1.330
   H+_p+1 + 3-oxoicosanoyl-CoA + NADPH => NADP(+)_C21H28N7O17P3 + 3-hydroxyicosanoyl-CoA  (endosomal membrane)
   Genes: COBRAProtein882 [YALI1A06453g]

20. B-hydroxyacyl-CoA dehydratase (trans-icos-2-enoyl-CoA), EC 4.2.1.74, 4.2.1.134
   3-hydroxyicosanoyl-CoA <=> H2O + trans-icos-2-enoyl-CoA  (endosomal membrane)
   Genes: YALI1_F15781g [YALI1F15781g]

21. trans-2-enoyl-CoA reductase (n-C20:0CoA), EC 1.3.1.93
   H+_p+1 + NADPH + trans-icos-2-enoyl-CoA => icosanoyl-CoA + NADP(+)_C21H28N7O17P3  (endosomal membrane)
   Genes: YALI1_A05116g [YALI1A05116g]

22. elongase II or III (3-oxodocosanoyl-CoA), EC 2.3.1.199, 2.3.1.-
   H+_p+1 + malonyl-CoA + icosanoyl-CoA => CoA + CO2 + 3-oxodocosanoyl-CoA  (endosomal membrane)
   Genes: YALI1_B26350g [YALI1B26350g]

23. B-ketoacyl-CoA reductase (3-hydroxydocosanoyl-CoA), EC 1.1.1.330
   H+_p+1 + 3-oxodocosanoyl-CoA + NADPH => NADP(+)_C21H28N7O17P3 + 3-hydroxydocosanoyl-CoA  (endosomal membrane)
   Genes: COBRAProtein882 [YALI1A06453g]

24. B-hydroxyacyl-CoA dehydratase (trans-docos-2-enoyl-CoA), EC 4.2.1.74, 4.2.1.134
   3-hydroxydocosanoyl-CoA <=> H2O + trans-docos-2-enoyl-CoA  (endosomal membrane)
   Genes: YALI1_F15781g [YALI1F15781g]

25. trans-2-enoyl-CoA reductase (n-C22:0CoA), EC 1.3.1.93
   H+_p+1 + NADPH + trans-docos-2-enoyl-CoA => docosanoyl-CoA + NADP(+)_C21H28N7O17P3  (endosomal membrane)
   Genes: YALI1_A05116g [YALI1A05116g]

26. elongase II or III (3-oxotetracosanoyl-CoA), EC 2.3.1.199, 2.3.1.-
   malonyl-CoA + docosanoyl-CoA => CoA + CO2 + 3-oxotetracosanoyl-CoA  (endosomal membrane)
   Genes: YALI1_B26350g [YALI1B26350g]

27. B-ketoacyl-CoA reductase (3-hydroxytetracosanoyl-CoA), EC 1.1.1.330
   H+_p+1 + 3-oxotetracosanoyl-CoA + NADPH => NADP(+)_C21H28N7O17P3 + 3-hydroxytetracosanoyl-CoA  (endosomal membrane)
   Genes: COBRAProtein882 [YALI1A06453g]

28. B-hydroxyacyl-CoA dehydratase (trans-tetracos-2-enoyl-CoA), EC 4.2.1.74, 4.2.1.134
   3-hydroxytetracosanoyl-CoA <=> H2O + trans-tetracos-2-enoyl-CoA  (endosomal membrane)
   Genes: YALI1_F15781g [YALI1F15781g]

29. trans-2-enoyl-CoA reductase (n-C24:0CoA), EC 1.3.1.93
   H+_p+1 + NADPH + trans-tetracos-2-enoyl-CoA => tetracosanoyl-CoA + NADP(+)_C21H28N7O17P3  (endosomal membrane)
   Genes: YALI1_A05116g [YALI1A05116g]

30. elongase III (3-oxohexacosanoyl-CoA), EC 2.3.1.199, 2.3.1.-
   malonyl-CoA + tetracosanoyl-CoA => CoA + CO2 + 3-oxohexacosanoyl-CoA  (endosomal membrane)
   Genes: YALI1_B26350g [YALI1B26350g]

31. B-ketoacyl-CoA reductase ((S)-3-hydroxyhexacosanoyl-CoA), EC 1.1.1.330
   H+_p+1 + 3-oxohexacosanoyl-CoA + NADPH => NADP(+)_C21H28N7O17P3 + (S)-3-hydroxyhexacosanoyl-CoA  (endosomal membrane)
   Genes: COBRAProtein882 [YALI1A06453g]

32. B-hydroxyacyl-CoA dehydratase (trans-hexacos-2-enoyl-CoA), EC 4.2.1.74, 4.2.1.134
   (S)-3-hydroxyhexacosanoyl-CoA <=> H2O + trans-hexacos-2-enoyl-CoA  (endosomal membrane)
   Genes: YALI1_F15781g [YALI1F15781g]

33. trans-2-enoyl-CoA reductase (n-C26:0CoA), EC 1.3.1.93
   H+_p+1 + NADPH + trans-hexacos-2-enoyl-CoA => NADP(+)_C21H28N7O17P3 + hexacosanoyl-CoA  (endosomal membrane)
   Genes: YALI1_A05116g [YALI1A05116g]

34. oleoyl-CoA desaturase (n-C18:1CoA - n-C18:2CoA), ER membrane, EC 1.14.19.1
   oleoyl-CoA + oxygen + NADH => 2 H2O + NAD + linoleoyl-CoA  (endosomal membrane)
   Genes: YALI1_C07638g [YALI1C07638g]